filtered-Reactions.tbl (DriesClose/Validation-PaRMMoSaHN): valproate beta-oxidation
Organism: an organism or community that the file does not name
24 reactions and 8 genes.

1. Succinyl-CoA:acetyl-CoA C-acyltransferase (rxn00598_c0), EC 2.3.1.9, 2.3.1.16
   CoA + 3-Oxoadipyl-CoA → Acetyl-CoA + Succinyl-CoA  (cytosol)
   Genes: NOEMGP_10645 or NOEMGP_14215 or NOEMGP_15040
   KEGG R00829; MetaNetX MNXR94967

2. acetyl-CoA:propanoyl-CoA 2-C-acetyltransferase (rxn00676_c0), EC 2.3.1.9, 2.3.1.16
   Acetyl-CoA + Propionyl-CoA ⇌ CoA + 2-Methylacetoacetyl-CoA  (cytosol)
   Genes: NOEMGP_10645 or NOEMGP_14215 or NOEMGP_15040
   KEGG R00927; MetaNetX MNXR95195

3. butanoyl-CoA:acetyl-CoA C-butanoyltransferase (rxn00874_c0), EC 2.3.1.9, 2.3.1.16
   Acetyl-CoA + Butyryl-CoA ⇌ CoA + 3-Oxohexanoyl-CoA  (cytosol)
   Genes: NOEMGP_10645 or NOEMGP_14215 or NOEMGP_15040
   KEGG R01177; MetaNetX MNXR95196

4. Octanoyl-CoA:acetyl-CoA C-acyltransferase (rxn02680_c0), EC 2.3.1.9, 2.3.1.16
   Acetyl-CoA + Octanoyl-CoA ⇌ CoA + 3-Oxodecanoyl-CoA  (cytosol)
   Genes: NOEMGP_10645 or NOEMGP_14215 or NOEMGP_15040
   KEGG R03778; MetaNetX MNXR95198

5. myristoyl-CoA:acetylCoA C-myristoyltransferase (rxn02804_c0), EC 2.3.1.9, 2.3.1.16
   Acetyl-CoA + Myristoyl-CoA ⇌ CoA + 3-Oxopalmitoyl-CoA  (cytosol)
   Genes: NOEMGP_10645 or NOEMGP_14215 or NOEMGP_15040
   KEGG R03991; MetaNetX MNXR95203

6. Decanoyl-CoA:acetyl-CoA C-acyltransferase (rxn03243_c0), EC 2.3.1.9, 2.3.1.16
   Acetyl-CoA + Decanoyl-CoA ⇌ CoA + 3-Oxododecanoyl-CoA  (cytosol)
   Genes: NOEMGP_10645 or NOEMGP_14215 or NOEMGP_15040
   KEGG R04742; MetaNetX MNXR95200

7. Hexanoyl-CoA:acetyl-CoA C-acyltransferase (rxn03248_c0), EC 2.3.1.9, 2.3.1.16
   Acetyl-CoA + Hexanoyl-CoA ⇌ CoA + 3-Oxooctanoyl-CoA  (cytosol)
   Genes: NOEMGP_10645 or NOEMGP_14215 or NOEMGP_15040
   KEGG R04747; MetaNetX MNXR109092

8. rxn03796 (rxn03796_c0), EC 2.3.1.9, 2.3.1.16
   CoA + Benzoyl acetyl-CoA ⇌ H+ + Acetyl-CoA + Benzoyl-CoA  (cytosol)
   Genes: NOEMGP_10645 or NOEMGP_14215 or NOEMGP_15040
   KEGG R05506; MetaNetX MNXR109642

9. Acyl-CoA:acetyl-CoA C-acyltransferase (rxn05831_c0), EC 2.3.1.9, 2.3.1.16
   Acetyl-CoA + Acyl-CoA ⇌ CoA + 3-Oxoacyl-CoA  (cytosol)
   Genes: NOEMGP_10645 or NOEMGP_14215 or NOEMGP_15040
   KEGG R00391; MetaNetX MNXR100928

10. Lauroyl-CoA:acetyl-CoA C-acyltransferase (rxn06510_c0), EC 2.3.1.9, 2.3.1.16
   Acetyl-CoA + Lauroyl-CoA ⇌ CoA + 3-Oxotetradecanoyl-CoA  (cytosol)
   Genes: NOEMGP_10645 or NOEMGP_14215 or NOEMGP_15040
   KEGG R03858; MetaNetX MNXR95201

11. rxn07681 (rxn07681_c0), EC 2.3.1.9, 2.3.1.16
   Acetyl-CoA + OPC6-CoA ⇌ CoA + 3-Oxo-OPC8-CoA  (cytosol)
   Genes: NOEMGP_10645 or NOEMGP_14215 or NOEMGP_15040
   KEGG R07891; MetaNetX MNXR111474

12. rxn07685 (rxn07685_c0), EC 2.3.1.9, 2.3.1.16
   Acetyl-CoA + OPC4-CoA ⇌ CoA + 3-Oxo-OPC6-CoA  (cytosol)
   Genes: NOEMGP_10645 or NOEMGP_14215 or NOEMGP_15040
   KEGG R07895; MetaNetX MNXR111478

13. rxn07689 (rxn07689_c0), EC 2.3.1.9, 2.3.1.16
   Acetyl-CoA + (+)-7-Isojasmonic acid CoA ⇌ CoA + 3-Oxo-OPC4-CoA  (cytosol)
   Genes: NOEMGP_10645 or NOEMGP_14215 or NOEMGP_15040
   KEGG R07899; MetaNetX MNXR111482

14. rxn07727 (rxn07727_c0), EC 2.3.1.9, 2.3.1.16
   Acetyl-CoA + (4Z,7Z,10Z,13Z,16Z,19Z)-Docosahexaenoyl-CoA ⇌ CoA + (6Z,9Z,12Z,15Z,18Z,21Z)-3-Oxotetracosahexa-6,9,12,15,18,21-enoyl-CoA  (cytosol)
   Genes: NOEMGP_10645 or NOEMGP_14215 or NOEMGP_15040
   KEGG R07937; MetaNetX MNXR111520

15. rxn07743 (rxn07743_c0), EC 2.3.1.9, 2.3.1.16
   Acetyl-CoA + (4Z,7Z,10Z,13Z,16Z)-Docosapentaenoyl-CoA ⇌ CoA + (6Z,9Z,12Z,15Z,18Z)-3-Oxotetracosapenta-6,9,12,15,18-enoyl-CoA  (cytosol)
   Genes: NOEMGP_10645 or NOEMGP_14215 or NOEMGP_15040
   KEGG R07953; MetaNetX MNXR111536

16. 7-methyl-3-oxo-6-octenoyl-CoA:acetyl-CoA C-acyltransferase (rxn07880_c0), EC 2.3.1.9, 2.3.1.16
   CoA + 7-Methyl-3-oxo-6-octenoyl-CoA ⇌ Acetyl-CoA + 5-Methylhex-4-enoyl-CoA  (cytosol)
   Genes: NOEMGP_10645 or NOEMGP_14215 or NOEMGP_15040
   KEGG R08091; MetaNetX MNXR111670

17. 3-methylcrotonyl-CoA:acetyl-CoA C-acyltransferase (rxn07884_c0), EC 2.3.1.9, 2.3.1.16
   CoA + 5-Methyl-3-oxo-4-hexenoyl-CoA ⇌ H+ + Acetyl-CoA + Dimethylacryloyl-CoA  (cytosol)
   Genes: NOEMGP_10645 or NOEMGP_14215 or NOEMGP_15040
   KEGG R08095; MetaNetX MNXR111674

18. Butanoyl-CoA:oxygen 2-oxidoreductase (rxn00872_c0), EC 1.3.8.1
   Crotonyl-CoA + FADH2 → H+ + Butyryl-CoA + FAD  (cytosol)
   Genes: NOEMGP_08315 or NOEMGP_09935 or NOEMGP_10630 or NOEMGP_10690 or NOEMGP_13935
   KEGG R01175; MetaNetX MNXR95302

19. 2-Methylpropanoyl-CoA:oxygen 2,3-oxidoreductase (rxn01923_c0), EC 1.3.8.1
   O2 + 2 Isobutyryl-CoA → 2 H2O + 2 Methacrylyl-CoA  (cytosol)
   Genes: NOEMGP_08315 or NOEMGP_09935 or NOEMGP_10630 or NOEMGP_10690 or NOEMGP_13935

20. Hexanoyl-CoA:(acceptor) 2,3-oxidoreductase (rxn03251_c0), EC 1.3.8.1
   H+ + FAD + Hexanoyl-CoA ⇌ FADH2 + (2E)-Hexenoyl-CoA  (cytosol)
   Genes: NOEMGP_08315 or NOEMGP_09935 or NOEMGP_10630 or NOEMGP_10690 or NOEMGP_13935
   KEGG R04751; MetaNetX MNXR109093

21. acetyl-CoA C-acyltransferase, putative / 3-ketoacyl-CoA thiolase, putative (rxn03288_c0), EC 2.3.1.9, 2.3.1.16
   CoA + 3alpha,7alpha-Dihydroxy-5beta-24-oxocholestanoyl-CoA → Propionyl-CoA + Chenodeoxyglycocholoyl-CoA  (cytosol)
   Genes: NOEMGP_10645 or NOEMGP_14215 or NOEMGP_15040

22. 3-ketoacyl-CoA thiolase (rxn08767_c0), EC 2.3.1.9, 2.3.1.16
   CoA + 3-Oxostearoyl-CoA → H+ + Acetyl-CoA + Palmitoyl-CoA  (cytosol)
   Genes: NOEMGP_10645 or NOEMGP_14215 or NOEMGP_15040

23. 2-methyl-branched-chain-acyl-CoA:NAD+ 2-oxidoreductase (rxn02267_c0), EC 1.3.8.5, 1.3.1.52
   H+ + NADH + Tiglyl-CoA → NAD + 2-Methylbutyryl-CoA  (cytosol)
   Genes: NOEMGP_08315 or NOEMGP_09935 or NOEMGP_10630

24. (S)-2-methylbutanoyl-CoA:oxygen 2,3-oxidoreductase (rxn02268_c0), EC 1.3.8.1
   O2 + 2 2-Methylbutyryl-CoA → 2 H2O + 2 Tiglyl-CoA  (cytosol)
   Genes: NOEMGP_08315 or NOEMGP_09935 or NOEMGP_10630 or NOEMGP_10690 or NOEMGP_13935

Genes: NOEMGP_10645, NOEMGP_14215, NOEMGP_15040, NOEMGP_08315, NOEMGP_09935, NOEMGP_10630, NOEMGP_10690, NOEMGP_13935